One subsystem of Path2Models BMID000000140351, a genome-scale metabolic model of Rhodothermus marinus (strain ATCC 43812 / DSM 4252 / R-10): 8 reactions and 5 genes.
The model assigns no subsystems; reactions are grouped by the KEGG pathway of their KEGG reaction, so a group may be only a fragment of its pathway. Arrows are two-way because the pipeline did not curate directions.

1. Geranylgeranyl-diphosphate:geranylgeranyl-diphosphate geranylgeranyltransferase, EC 2.5.1.32, 2.5.1.99
   2 Geranylgeranyl diphosphate <=> diphosphate(3-) + (1R,2R,3R)-prephytoene diphosphate  (intracellular)
   Genes: Rmar_1267

2. prephytoene diphosphate:geranylgeranyl-diphosphate geranylgeranyltransferase, EC 2.5.1.32
   diphosphate(3-) + 15-cis-phytoene <=> (1R,2R,3R)-prephytoene diphosphate  (intracellular)
   Genes: Rmar_1267

3. prephytoene diphosphate:geranylgeranyl-diphosphate geranylgeranyltransferase, EC 2.5.1.32, 2.5.1.99
   diphosphate(3-) + all-trans-phytoene <=> (1R,2R,3R)-prephytoene diphosphate  (intracellular)
   Genes: Rmar_1267 or MetaCyc_GJJ8_1296_MONOMER or MetaCyc_GJJ8_1634_MONOMER

4. farnesyl-diphosphate:farnesyl-diphosphate farnesyltransferase, EC 2.5.1.-, 2.5.1.103, 2.5.1.21, 2.5.1.96
   2 Farnesyl diphosphate <=> diphosphate(3-) + presqualene diphosphate  (intracellular)
   Genes: MetaCyc_GJJ8_1296_MONOMER or MetaCyc_GJJ8_1634_MONOMER

5. 15-cis-phytoene:acceptor oxidoreductase, EC 1.3.99.-, 1.3.99.28, 1.3.99.29, 1.3.99.30, 1.3.99.31
   15-cis-phytoene + an oxidized electron acceptor <=> all-trans-phytofluene + AH2  (intracellular)
   Genes: Rmar_1598 or MetaCyc_GJJ8_1631_MONOMER

6. 15-cis-phytoene:acceptor oxidoreductase, EC 1.3.5.5, 1.3.99.-, 1.3.99.28, 1.3.99.29, 1.3.99.30, 1.3.99.31
   all-trans-zeta-carotene + AH2 <=> all-trans-phytofluene + an oxidized electron acceptor  (intracellular)
   Genes: Rmar_1598

7. Neurosporene, hydrogen-donor:oxygen oxidoreductase, EC 1.3.5.6, 1.3.99.26, 1.3.99.30, 1.3.99.31
   2 H2O + lycopene + an oxidized electron acceptor <=> AH2 + dioxygen + neurosporene  (intracellular)
   Genes: Rmar_1598

8. zeta-Carotene, hydrogen-donor:oxygen oxidoreductase, EC 1.3.5.6, 1.3.99.26, 1.3.99.28, 1.3.99.30, 1.3.99.31
   2 H2O + an oxidized electron acceptor + neurosporene <=> all-trans-zeta-carotene + AH2 + dioxygen  (intracellular)
   Genes: Rmar_1598

Subsystem: Carotenoid biosynthesis